One subsystem of 946 (emmaatlls/git_repository_emma), a genome-scale metabolic model of an organism or community that the file does not name: 13 reactions and 13 genes.
The model file names no subsystems; reactions are grouped by the subsystem or pathway that their identifiers have in BiGG, VMH, KEGG or MetaCyc, so a group may be only a fragment of its pathway.

- FAD + H2O + D-Lysine → 6-Amino-2-oxohexanoate + FADH2 + Ammonium in the cytosol. D Amino acid dehydrogenase, encoded by DJGOON_00358 or DJGOON_03262 or DJGOON_05768.
- 6-Amino-2-oxohexanoate → Delta1-Piperideine-2-carboxylate + H2O in the cytosol. PPD2CSPp spontaneous cyclization reaction, spontaneous (no gene).
- Delta1-Piperideine-2-carboxylate + H+ + NADPH → L-pipecolic acid; piperidine-2-carboxylic acid + NADP+ in the cytosol. L PipecolateNADP 2 oxidoreductase (EC 1.5.1.1, 1.5.1.21, 1.5.1.25), encoded by DJGOON_05615.
- L-pipecolic acid; piperidine-2-carboxylic acid + O2 → Hydrogen peroxide + H+ + 2,3,4,5-Tetrahydropyridine-2-carboxylate in the cytosol. L Pipecolateoxygen 1 6 oxidoreductase (EC 1.5.3.7), encoded by DJGOON_02111.
- H2O + H+ + 2,3,4,5-Tetrahydropyridine-2-carboxylate ⇌ L 2 Aminoadipate 6 semialdehyde in the cytosol. AAPSAS (EC 1.2.1.31, 1.4.1.18), spontaneous (no gene).
- L 2 Aminoadipate 6 semialdehyde + H2O + NAD+ → L 2 Aminoadipate + 2 H+ + NADH in the cytosol. L-aminoadipate-semialdehyde dehydrogenase (NADH) (EC 1.2.1.31), encoded by DJGOON_02118.
- 2 Oxoadipate + L-Glutamate ⇌ L 2 Aminoadipate + 2-Oxoglutarate in the cytosol. 2 aminoadipate transaminase (EC 2.6.1.39), encoded by DJGOON_06455.
- 5-Aminopentanoate + 2-Oxoglutarate ⇌ L-Glutamate + 5-Oxopentanoate in the cytosol. 5-aminopentanoate:2-oxoglutarate aminotransferase (EC 2.6.1.48), encoded by DJGOON_06456.
- H2O + NAD+ + 5-Oxopentanoate ⇌ Glutarate + 2 H+ + NADH in the cytosol. Glutarate-semialdehyde:NAD+ oxidoreductase (EC 1.2.1.20), encoded by DJGOON_00098 or DJGOON_06462.
- 2-Oxoglutarate + Glutarate + O2 → (S)-2-Hydroxyglutarate + CO2 + Succinate in the cytosol. Glutarate hydroxylase, no gene assigned.
- 2 Oxoadipate + H+ + Lipoamide → S-Glutaryldihydrolipoamide + CO2 in the cytosol. 2 Oxoadipatelipoamde 2 oxidoreductase decarboxylating and acceptor succinylating (EC 1.2.4.2), encoded by DJGOON_03999.
- S-Glutaryldihydrolipoamide + CoA ⇌ Dihydrolipoamide + Glutaryl-CoA mitochondria in the cytosol. Glutaryl CoAdihydrolipoamide S succinyltransferase (EC 2.3.1.61), encoded by DJGOON_03998 or DJGOON_03999.
- FAD + Glutaryl-CoA mitochondria + H+ → Crotonoyl-CoA + CO2 + FADH2 in the cytosol. Glutaryl-CoA dehydrogenase (citosol) (EC 1.3.8.6, 1.3.99.7), encoded by DJGOON_01906.

Genes: DJGOON_05615, DJGOON_02118, DJGOON_06455, DJGOON_06456, DJGOON_00358, DJGOON_03262, DJGOON_05768, DJGOON_03998, DJGOON_03999, DJGOON_01906, DJGOON_02111, DJGOON_00098, DJGOON_06462

Subsystem: Lysine metabolism